Styrene degradation in Fusobacterium necrophorum subsp. funduliforme
Subsystem of 143387.63 (emmamglass/Bacterial_Pathogens_GENRE_Database), a genome-scale metabolic model of Fusobacterium necrophorum subsp. funduliforme. It holds 3 reactions and 7 genes.
The model file names no subsystems; reactions are grouped by the subsystem or pathway that their identifiers have in BiGG, VMH, KEGG or MetaCyc, so a group may be only a fragment of its pathway.
Identifiers like vei:Veis_0353 are KEGG genes, often of other species, which seem to stand in for this genome's matching genes.

1. Acrylamidase, EC 3.5.1.4
   Acrylamide + H2O => NH3 + Acrylate  (cytosol)
   Genes: vei:Veis_0353 or lagg:B0E33_10030

2. rxn03799, EC 2.8.3.12
   Acrylate + Acetyl-CoA <=> Acrylyl-CoA + Acetate  (cytosol)
   Genes: fnf:BSQ88_06960 or fnf:BSQ88_06955

3. rxn03798, EC 2.8.3.1
   Acetate + Lactoyl-CoA <=> Acetyl-CoA + L-Lactate  (cytosol)
   Genes: cbt:CLH_1815 or fnf:BSQ88_08525 or fnf:BSQ88_06315

Genes: cbt:CLH_1815, fnf:BSQ88_08525, fnf:BSQ88_06315, fnf:BSQ88_06960, fnf:BSQ88_06955, vei:Veis_0353, lagg:B0E33_10030